Glycerolipid metabolism in Lactobacillus kitasatonis DSM 16761 = JCM 1039
Subsystem of Lactobacillus kitasatonis DSM 16761 = JCM 1039 (Tjmoutinho/Lactobacillus), a genome-scale metabolic model of Lactobacillus kitasatonis DSM 16761 = JCM 1039. It holds 3 reactions and 3 genes.
The model file names no subsystems; reactions are grouped by the subsystem or pathway that their identifiers have in BiGG, VMH, KEGG or MetaCyc, so a group may be only a fragment of its pathway.

1. ATP:glycerol 3-phosphotransferase, EC 2.7.1.30
   ATP + Glycerol <=> ADP + H+ + Glycerol-3-phosphate  (cytosol)
   Genes: 1423767_._3_._peg_._739

2. Glycerol:NAD+ oxidoreductase, EC 1.1.1.-, 1.1.1.1, 1.1.1.21
   NAD + Glycerol <=> NADH + H+ + D-Glyceraldehyde  (cytosol)
   Genes: 1423767_._3_._peg_._214

3. Digalactosyl-diacylglycerol galactohydrolase, EC 3.2.1.22
   H2O + DGDG <=> Galactose + MGDG  (cytosol)
   Genes: 1423767_._3_._peg_._1054

Genes: 1423767_._3_._peg_._739, 1423767_._3_._peg_._214, 1423767_._3_._peg_._1054